One subsystem of AGORA2 Salmonella enterica subsp enterica serovar Enteritidis str CDC 2010K 1747, a genome-scale metabolic model of Salmonella enterica subsp enterica serovar Enteritidis str CDC 2010K 1747, version 2.01: 17 reactions and 15 genes.

reaction | equation | compartment | EC | gene rule | PMID
ATP phosphoribosyltransferase | ATP + 5-Phospho-alpha-D-ribose 1-diphosphate => Diphosphate + 1-(5-Phosphoribosyl)-ATP | cytosol | 2.4.2.17 | 885387.3.922_1.peg | -
phosphoribosyl-ATP pyrophosphatase | Water + 1-(5-Phosphoribosyl)-ATP => proton + Diphosphate + 1-(5-Phosphoribosyl)-AMP | cytosol | 3.6.1.31 | 885387.3.929_5_4.peg | -
phosphoribosyl-AMP cyclohydrolase | Water + 1-(5-Phosphoribosyl)-AMP => 1-(5-Phosphoribosyl)-5-[(5-phosphoribosylamino)methylideneamino]imidazole-4-carboxamide | cytosol | 3.5.4.19 | 885387.3.929_5_4.peg | -
1-(5-phosphoribosyl)-5-[(5-phosphoribosylamino)methylideneamino)imidazole-4-carboxamide isomerase | 1-(5-Phosphoribosyl)-5-[(5-phosphoribosylamino)methylideneamino]imidazole-4-carboxamide <=> 5-[(5-phospho-1-deoxyribulos-1-ylamino)methylideneamino]-1-(5-phosphoribosyl)imidazole-4-carboxamide | cytosol | 5.3.1.16 | 885387.3.927_6.peg | -
Imidazole-glycerol-3-phosphate synthase | L-glutamine + 5-[(5-phospho-1-deoxyribulos-1-ylamino)methylideneamino]-1-(5-phosphoribosyl)imidazole-4-carboxamide => 5-Amino-1-(5-Phospho-D-ribosyl)imidazole-4-carboxamide + D-erythro-1-(Imidazol-4-yl)glycerol 3-phosphate + L-glutamate + proton | cytosol | 2.4.2.- | 885387.3.926_7.peg | -
imidazoleglycerol-phosphate dehydratase | D-erythro-1-(Imidazol-4-yl)glycerol 3-phosphate => Water + 3-(Imidazol-4-yl)-2-oxopropyl phosphate | cytosol | 4.2.1.19 | 885387.3.925_11_8.peg | -
Histidinol-phosphate aminotransferase (EC 2.6.1.9) | 2-Oxoglutarate + L-Histidinol phosphate <=> L-glutamate + 3-(Imidazol-4-yl)-2-oxopropyl phosphate | cytosol | 2.6.1.9 | 885387.3.924_9.peg | -
histidinol-phosphatase | Water + L-Histidinol phosphate => L-Histidinol + hydrogenphosphate | cytosol | 3.1.3.15 | 885387.3.925_11_8.peg | -
histidinol dehydrogenase | Water + L-Histidinol + 2 Nicotinamide adenine dinucleotide => 3 proton + L-histidine + 2 Nicotinamide adenine dinucleotide - reduced | cytosol | 1.1.1.23 | 885387.3.923_15.peg | -
Histidase | L-histidine => Ammonium + Urocanate | cytosol | 4.3.1.3 | SEEE1747_RS32830 | -
Urocanase | Water + Urocanate => 4-Imidazolone-5-propanoate | cytosol | 4.2.1.49 | SEEE1747_RS32825 | -
Imidazolonepropionase | 4-Imidazolone-5-propanoate + Water => N-Formimidoyl-L-glutamate + proton | cytosol | 3.5.2.7 | SEEE1747_RS32810 | -
formimidoylglutamase | N-Formimidoyl-L-glutamate + Water + proton => Formamide + L-glutamate | cytosol | 3.5.3.8 | SEEE1747_RS32815 | -
L-histidinol:NAD+ oxidoreductase | L-Histidinol + Nicotinamide adenine dinucleotide <=> proton + L-Histidinal + Nicotinamide adenine dinucleotide - reduced | cytosol | - | SEEE1747_RS28490 | -
L-histidinal:NAD+ oxidoreductase | Water + L-Histidinal + Nicotinamide adenine dinucleotide => 2 proton + L-histidine + Nicotinamide adenine dinucleotide - reduced | cytosol | - | SEEE1747_RS28490 | -
Imidazole Acetaldeyde Dehydrogenase | Water + imidazole-4-acetaldehyde + Nicotinamide adenine dinucleotide => 2 proton + imidazol-4-ylacetate + Nicotinamide adenine dinucleotide - reduced | cytosol | 1.2.1.3 | SEEE1747_RS45245 | -
iad[c] amidohydrolase | Water + Indole-3-acetamide => indole-3-acetate + Ammonium | cytosol | 3.5.1.4 | SEEE1747_RS31065 or SEEE1747_RS29510 | -

Genes: 885387.3.922_1.peg, SEEE1747_RS32815, SEEE1747_RS32830, 885387.3.923_15.peg, SEEE1747_RS28490, 885387.3.925_11_8.peg, 885387.3.924_9.peg, 885387.3.926_7.peg, SEEE1747_RS45245, SEEE1747_RS31065, SEEE1747_RS29510, SEEE1747_RS32810, 885387.3.929_5_4.peg, 885387.3.927_6.peg, SEEE1747_RS32825

Subsystem: Histidine metabolism